One subsystem of AGORA2 Staphylococcus aureus M0994, a genome-scale metabolic model of Staphylococcus aureus M0994, version 2.01: 7 reactions and 8 genes.

1. 1-pyrroline-5-carboxylate dehydrogenase, EC 1.5.1.12
   1-Pyrroline-5-carboxylate + 2 H2O + NAD+ → L-glutamate + H+ + NADH  (cytosol)
   Genes: WUQ_RS14430
   MetaNetX MNXR69619

2. Glutamine Synthetase, EC 6.3.1.2
   ATP + L-glutamate + Ammonium → ADP + L-glutamine + H+ + phosphate  (cytosol)
   Genes: 1169258.3.769_18.peg
   Rhea 16172; KEGG R00253; MetaNetX MNXR100024

3. L-Glutamate:NADP+ oxidoreductase (transaminating), EC 1.4.1.13
   2 L-glutamate + NADP+ ⇌ 2-Oxoglutarate + L-glutamine + H+ + NADPH  (cytosol)
   Genes: WUQ_RS17325 and WUQ_RS17330
   MetaNetX MNXR31609

4. D-alanine transaminase, EC 2.6.1.21
   2-Oxoglutarate + D-alanine ⇌ D-Glutamate + Pyruvate  (cytosol)
   Genes: WUQ_RS10415
   MetaNetX MNXR629

5. glutamate racemase, EC 5.1.1.3
   D-Glutamate ⇌ L-glutamate  (cytosol)
   Genes: 1169258.3.604.peg
   MetaNetX MNXR31606

6. glutamate synthase (NADH2), EC 1.4.1.13
   2-Oxoglutarate + L-glutamine + H+ + NADH → 2 L-glutamate + NAD+  (cytosol)
   Genes: 1169258.3.2647_1.peg or 1169258.3.2648_2.peg
   MetaNetX MNXR31608

7. 1-pyrroline-5-carboxylate dehydrogenase, EC 1.5.1.12
   L-Glutamate 5-semialdehyde + H2O + NAD+ → L-glutamate + 2 H+ + NADH  (cytosol)
   Genes: WUQ_RS14430
   MetaNetX MNXR32297

Subsystem: Glutamate metabolism